RNA polymerase - Psychrobacter sp. YP14
KEGG pathway psyy03020
Organism: Psychrobacter sp. YP14 (Prokaryotes > Bacteria > other Gammaproteobacteria > Psychrobacter)
Genes are placed on KEGG's reference pathway by orthology. The organism may not use every step.
Class: Genetic Information Processing > Transcription

[Genes]
rpoB (DLE54_09685): DNA-directed RNA polymerase subunit beta [K03043; EC 2.7.7.6]
rpoC (DLE54_09680): DNA-directed RNA polymerase subunit beta' [K03046; EC 2.7.7.6]
DLE54_02305: DNA-directed RNA polymerase subunit alpha [K03040; EC 2.7.7.6]
DLE54_02950: DNA-directed RNA polymerase subunit omega [K03060; EC 2.7.7.6]
